A KEGG organism pathway
Organism: Lacticaseibacillus paracasei subsp. paracasei 8700:2 (Prokaryotes > Bacteria > Bacilli > Lacticaseibacillus)
Derived from the reference map by orthology, which does not show that the pathway is active here.

## Reactions
Catechol => 2-Hydroxymuconate semialdehyde. Catechol + Oxygen <=> 2-Hydroxymuconate semialdehyde (R00816, EC 1.13.11.2). Catalysed by catechol 2,3-dioxygenase: LBPG_00667.
2-Hydroxymuconate <=> gamma-Oxalocrotonate (R03966, EC 5.3.2.6). Catalysed by 4-oxalocrotonate tautomerase: LBPG_00333.
Acetaldehyde => Acetyl-CoA. Acetaldehyde + CoA + NAD+ <=> Acetyl-CoA + NADH + H+ (R00228, EC 1.2.1.10). Catalysed by acetaldehyde dehydrogenase / alcohol dehydrogenase: LBPG_02839.
4-Methylcatechol => 2-Hydroxy-5-methyl-cis,cis-muconic semialdehyde. 4-Methylcatechol + Oxygen <=> 2-Hydroxy-5-methyl-cis,cis-muconic semialdehyde (R05295, EC 1.13.11.2). Catalysed by catechol 2,3-dioxygenase: LBPG_00667.
2-Hydroxy-5-methyl-cis,cis-muconate <=> 2-Oxo-5-methyl-cis-muconate (R05389, EC 5.3.2.6). Catalysed by 4-oxalocrotonate tautomerase: LBPG_00333.
2-Oxo-2,3-dihydrofuran-5-acetate => 3-Oxoadipate. 2-Oxo-2,3-dihydrofuran-5-acetate + H2O <=> 3-Oxoadipate (R02991, EC 3.1.1.24). Catalysed by 3-oxoadipate enol-lactonase: LBPG_02526.
2-Carboxy-2,5-dihydro-5-oxofuran-2-acetate => 2-Oxo-2,3-dihydrofuran-5-acetate. 2-Carboxy-2,5-dihydro-5-oxofuran-2-acetate <=> 2-Oxo-2,3-dihydrofuran-5-acetate + CO2 (R03470, EC 4.1.1.44). Catalysed by 4-carboxymuconolactone decarboxylase: LBPG_00602.
2,3-Dihydroxytoluene => 2-Hydroxy-6-keto-2,4-heptadienoate. 2,3-Dihydroxytoluene + Oxygen <=> 2-Hydroxy-6-keto-2,4-heptadienoate (R04089, EC 1.13.11.2). Catalysed by catechol 2,3-dioxygenase: LBPG_00667.
3-Vinylcatechol => 2-Hydroxy-6-oxoocta-2,4,7-trienoate. 3-Vinylcatechol + Oxygen <=> 2-Hydroxy-6-oxoocta-2,4,7-trienoate (R05404, EC 1.13.11.2). Catalysed by catechol 2,3-dioxygenase: LBPG_00667.
1-Hydroxymethylnaphthalene => 1-Naphthaldehyde. 1-Hydroxymethylnaphthalene + NAD+ <=> 1-Naphthaldehyde + NADH + H+ (R06917, EC 1.1.1.1). Catalysed by acetaldehyde dehydrogenase / alcohol dehydrogenase: LBPG_02839.
(2-Naphthyl)methanol => 2-Naphthaldehyde. (2-Naphthyl)methanol + NAD+ <=> 2-Naphthaldehyde + NADH + H+ (R06927, EC 1.1.1.1). Catalysed by acetaldehyde dehydrogenase / alcohol dehydrogenase: LBPG_02839.

Name of this pathway: Degradation of aromatic compounds - Lacticaseibacillus paracasei subsp. paracasei 8700:2
KEGG pathway lpi01220
Class: Pathway map

Microorganisms are known to be capable of degrading diverse chemical substances including man-made chemicals in the environment that are mostly aromatic compounds. This diagram illustrates combination patterns of reaction modules for biodegradation of aromatic compounds, consisting of three main types of ring dihydroxylation modules, followed by meta- or ortho-cleavage modules, together with an optional preprocessing module for converting methyl group to carboxyl group on the aromatic ring.
